theophylline degradation in an organism or community that the file does not name
Subsystem of filtered-Reactions.tbl (DriesClose/Validation-PaRMMoSaHN), a genome-scale metabolic model of an organism or community that the file does not name. It holds 10 reactions and 3 genes.

- H2O + NAD + HYXN <-> H+ + NADH + XAN in the cytosol. hypoxanthine:NAD+ oxidoreductase (EC 1.17.1.4, 1.1.1.204), encoded by HFBJIN_10310 or HFBJIN_10325. KEGG R01768; MetaNetX MNXR100747.
- H2O + NAD + XAN <-> H+ + NADH + Urate in the cytosol. xanthine:NAD+ oxidoreductase (EC 1.17.1.4, 1.1.1.204), encoded by HFBJIN_10310 or HFBJIN_10325. KEGG R02103; MetaNetX MNXR105225.
- H2O + O2 + XAN -> H2O2 + Urate in the cytosol. Xanthine:oxygen oxidoreductase (EC 1.17.3.2, 1.1.3.22), encoded by HFBJIN_10320. KEGG R02107; MetaNetX MNXR105228.
- H2O + O2 + HYXN -> H2O2 + XAN in the cytosol. Hypoxanthine:oxygen oxidoreductase (EC 1.17.3.2, 1.1.3.22), encoded by HFBJIN_10320. KEGG R01769; MetaNetX MNXR105229.
- H2O + O2 + 1-Methylxanthine -> H2O2 + 1-Methyluric acid in the cytosol. 1-methylxanthine:oxygen oxidoreductase (EC 1.17.3.2, 1.1.3.22), encoded by HFBJIN_10320.
- H2O + O2 + Paraxanthine -> H2O2 + 1,7-Dimethyluric acid in the cytosol. 1,7-dimethylxanthine:oxygen oxidoreductase (EC 1.17.3.2, 1.1.3.22), encoded by HFBJIN_10320. KEGG R07977; MetaNetX MNXR111560.
- H2O + O2 + Theobromine -> H2O2 + 3,7-Dimethyluric acid in the cytosol. 3,7-dimethylxanthine:oxygen oxidoreductase (EC 1.17.3.2, 1.1.3.22), encoded by HFBJIN_10320. KEGG R07978; MetaNetX MNXR111561.
- H2O + O2 + 7-Methylxanthine -> H2O2 + 7-Methyluric acid in the cytosol. 7-methylxanthine:oxygen oxidoreductase (EC 1.17.3.2, 1.1.3.22), encoded by HFBJIN_10320. KEGG R07979; MetaNetX MNXR111562.
- 2 H2O + 2 O2 + Mercaptopurine -> 2 H2O2 + 6-Thiourate in the cytosol. 6-mercaptopurin:oxygen oxidoreductase (EC 1.17.3.2, 1.1.3.22), encoded by HFBJIN_10320. KEGG R08235; MetaNetX MNXR111795.
- H2O + H+ + O2 + 4-Imidazolone-5-propanoate -> H2O2 + Hydantoin-propionate in the cytosol. 4-imidazolone-5-propanoate:oxygen oxidoreductase (EC 1.17.3.2, 1.1.3.22), encoded by HFBJIN_10320. KEGG R00069; MetaNetX MNXR106371.